Organism: Rattus norvegicus
Category: Metabolite Pathway / Metabolic
Propagated by homology from SMP0019568

## Description
A triglyceride (TG, triacylglycerol, TAG, or triacylglyceride) is an ester derived from glycerol and three fatty acids. Triglycerides are the main constituents of body fat in humans and other animals, as well as vegetable fat. They are also present in the blood to enable the bidirectional transference of adipose fat and blood glucose from the liver, and are a major component of human skin oils. (Wikipedia) De novo biosynthesis of triglycerides is also known as the phosphatidic acid pathway, and it is mainly associated with the liver and adipose tissue. All membrane-localized enzymes are coloured dark green in the image. First, dihydroxyacetone phosphate (or glycerone phosphate) from glycolysis is used by the cytosolic enzyme glycerol-3-phosphate dehydrogenase [NAD(+)] to synthesize sn-glycerol 3-phosphate. Second, the mitochondrial outer membrane enzyme glycerol-3-phosphate acyltransferase esterifies an acyl-group to the sn-1 position of sn-glycerol 3-phosphate to form 1-acyl-sn-glycerol 3-phosphate (lysophosphatidic acid or LPA). The next three steps are localized to the endoplasmic reticulum membrane. The enzyme 1-acyl-sn-glycerol-3-phosphate acyltransferase converts LPA into phosphatidic acid (1,2-diacyl-sn-glycerol 3-phosphate) by esterifying an acyl-group to the sn-2 position of the glycerol backbone. Next, magnesium-dependent phosphatidate phosphatase catalyzes the conversion of phosphatidic acid into diacylglycerol. Last, the enzyme diacylglycerol O-acyltransferase synthesizes triacylglycerol from diacylglycerol and a fatty acyl-CoA.

## Reactions among these elements
1. Dihydroxyacetone phosphate + NADH => Glycerol 3-phosphate + NAD; catalysed by Glycerol-3-phosphate dehydrogenase [NAD(+)], cytoplasmic
2. Docosanoyl-CoA + Glycerol 3-phosphate => Coenzyme A + LysoPA(22:0/0:0); catalysed by Glycerol-3-phosphate acyltransferase (Gpat2)
3. LysoPA(22:0/0:0) + Eicosanoyl-CoA => Coenzyme A + PA(22:0/20:0); catalysed by 1-Acyl-sn-glycerol-3-phosphate acyltransferase
4. PA(22:0/20:0) + Water => DG(22:0/20:0/0:0) + Phosphate; catalysed by Phosphatidate phosphatase
5. DG(22:0/20:0/0:0) + Myristoleoyl-CoA => TG(22:0/20:0/14:1(9Z)) + Coenzyme A; catalysed by Diacylglycerol O-acyltransferase

## Proteins
Glycerol-3-phosphate dehydrogenase [NAD(+)], cytoplasmic (Gpd1, Q5I0F4)

## Metabolites
Coenzyme A; DG(22:0/20:0/0:0); Dihydroxyacetone phosphate; Docosanoyl-CoA; Eicosanoyl-CoA; Glycerol 3-phosphate; Hydrogen Ion; LysoPA(22:0/0:0); Myristoleoyl-CoA; NAD; NADH; PA(22:0/20:0); Phosphate; TG(22:0/20:0/14:1(9Z)); Water

## References
PMID 15057822, PMID 22673903

Pathway: De Novo Triacylglycerol Biosynthesis TG(22:0/20:0/14:1(9Z)) (SMP0169431)